One subsystem of JCVI (tomstoten/bionetwork_project), a genome-scale metabolic model of an organism or community that the file does not name: 6 reactions.
The model file names no subsystems; reactions are grouped by the subsystem or pathway that their identifiers have in BiGG, VMH, KEGG or MetaCyc, so a group may be only a fragment of its pathway.

reaction | equation | compartment | EC | gene rule | PMID
Deoxyadenosine 5'-Triphosphate:Dna Deoxynucleotidyltransferase (Dna-Directed) | PPi → dATP | cytosol | 2.7.7.7 | - | -
ATP:deoxyadenosine 5'-phosphotransferase | Deoxyadenosine + ATP ⇌ dAMP + ADP + H+ | cytosol | 2.7.1.76 | - | -
5-Formaminoimidazole-4-Carboxamide-1-Beta-D-Ribofuranosyl 5'-Monophosphate Synthetase | AICAR + ATP + Formate ⇌ ADP + Phosphate + FAICAR | cytosol | 6.3.4.-, 6.3.4.23 | - | -
IMP 1,2-hydrolase (decyclizing) | FAICAR → IMP + H2O | cytosol | 2.1.2.3, 3.5.4.10 | - | -
5'-Inosinate phosphoribohydrolase | H2O + IMP ⇌ HYXN + ribose-5-phosphate | cytosol | 3.2.2.12 | - | -
ATP:carbamate phosphotransferase | Carbamoylphosphate + ADP + 2 H+ → ATP + CO2 + NH3 | cytosol | 2.7.2.2 | - | -

Subsystem: Purine metabolism